2702.516 (emmamglass/bacterialvaginosis_interactions): Fructose and mannose metabolism
Organism: Gardnerella vaginalis
5 reactions and 5 genes.
The model file names no subsystems; reactions are grouped by the subsystem or pathway that their identifiers have in BiGG, VMH, KEGG or MetaCyc, so a group may be only a fragment of its pathway.
Identifiers like ful:C4N20_04100 are KEGG genes, often of other species, which seem to stand in for this genome's matching genes.

1. Mannose-1-Phosphate Guanylyltransferase, EC 2.7.7.13
   D-Mannose1-phosphate + GTP => GDP-mannose + PPi  (cytosol)
   Genes: ful:C4N20_04100

2. D-Mannose 6-phosphate 1,6-phosphomutase, EC 5.4.2.8
   D-Mannose1-phosphate <=> D-mannose-6-phosphate  (cytosol)
   Genes: fsl:EJO69_03760

3. Protein-N(pai)-phosphohistidine:sugar N(pai)-phosphotransferase, EC 2.7.1.69
   D-Mannitol + Protein N-pros-phosphohistidine <=> 1-O-phosphonato-D-mannitol + Protein histidine  (cytosol)
   Genes: dat:HRM2_08670

4. ATP:D-fructose 6-phosphotransferase, EC 2.7.1.1, 2.7.1.4
   ATP + D-Fructose <=> ADP + H+ + 6-O-phosphonato-beta-D-fructofuranose  (cytosol)
   Genes: gva:HMPREF0424_0462

5. D-Fructose 1-phosphate D-glyceraldehyde-3-phosphate-lyase, EC 4.1.2.13
   D-fructose-1-phosphate <=> D-Glyceraldehyde + Glycerone-phosphate  (cytosol)
   Genes: gva:HMPREF0424_0114

Genes: ful:C4N20_04100, fsl:EJO69_03760, dat:HRM2_08670, gva:HMPREF0424_0462, gva:HMPREF0424_0114